Transport of unknown mechanism in an organism or community that the file does not name
Subsystem of SRR9274648.asm1 (Gibbons-Lab/2021_microbiome_course_data), a genome-scale metabolic model of an organism or community that the file does not name. It holds 4 reactions and 1 gene.
The model file names no subsystems; reactions are grouped by the subsystem or pathway that their identifiers have in BiGG, VMH, KEGG or MetaCyc, so a group may be only a fragment of its pathway.

- Acetamide [extracellular space] => Acetamide [cytosol]. Acetamide transport, extracellular, no gene assigned.
- Biotin [cytosol] <=> Biotin [extracellular space]. Release of biotin across the basolatral membrane, encoded by k141_11_99.
- 4,5-dihydroxy-2,3-pentanedione [cytosol] => 4,5-dihydroxy-2,3-pentanedione [extracellular space]. DHPt, no gene assigned.
- Isobutanol [cytosol] => Isobutanol [extracellular space]. IBTOLt, no gene assigned.